One subsystem of 645464.3 (emmamglass/PATHGENN), a genome-scale metabolic model of Campylobacter jejuni subsp. jejuni M1: 12 reactions and 11 genes.
The model file names no subsystems; reactions are grouped by the subsystem or pathway that their identifiers have in BiGG, VMH, KEGG or MetaCyc, so a group may be only a fragment of its pathway.
Gene identifiers with a prefix, such as cjm:CJM1_1039, appear to be sequence matches in KEGG and can belong to other species.

reaction | equation | compartment | EC | gene rule | PMID
Nicotinamide-D-ribonucleotide amidohydrolase | Nicotinamide ribonucleotide + H2O <-> Nicotinate ribonucleotide + NH3 | cytosol | 3.5.1.42 | cjm:CJM1_1039 | -
Atp:Nicotinamide-Nucleotide Adenylyltransferase, Nucleus | ATP + Nicotinate ribonucleotide -> PPi + Deamido-NAD | cytosol | 2.7.7.1, 2.7.7.18 | ccv:CCV52592_1250 or cjm:CJM1_1361 | -
Nad(+) Synthetase | Deamido-NAD + ATP + NH3 -> NAD + PPi + AMP + 2 H+ | cytosol | 6.3.1.5, 6.3.5.1 | cju:C8J_0761 | -
Nicotinate Phosphoribosyltransferase | PPi + Nicotinate ribonucleotide <-> PRPP + Niacin | cytosol | 2.4.2.11 | cju:C8J_0208 or aaxa:NCTC10138_01451 | -
Nicotinamidase | H2O + Nicotinamide <-> Niacin + NH3 | cytosol | 3.5.1.19, 3.5.1.4 | cpel:CPEL_0209 | -
Nicotinate D-ribonucleotide phosphohydrolase | H2O + Nicotinate ribonucleotide -> Nicotinate D-ribonucleoside + Phosphate | cytosol | 3.1.3.5 | cjm:CJM1_0275 | -
Atp:Nicotinamide-Nucleotide Adenylyltransferase, Nucleus | ATP + Nicotinamide ribonucleotide <-> NAD + PPi | cytosol | 2.7.7.1, 2.7.7.18 | ccv:CCV52592_1250 or cjm:CJM1_1361 | -
Quinolinate Synthase | Iminoaspartate + Glycerone-phosphate -> Quinolinate + 2 H2O + Phosphate + H+ | cytosol | 2.5.1.72 | saga:M5M_19155 | -
Rxnbwi-19.X | ATP + NAD <-> NADP + ADP + H+ | cytosol | 2.7.1.23 | cju:C8J_0600 | -
Nicotinamide ribonucleotide phosphohydrolase | H2O + Nicotinamide ribonucleotide <-> Phosphate + N-Ribosylnicotinamide | cytosol | 3.1.3.5 | cjm:CJM1_0275 | -
N-ribosylnicotinamide ribohydrolase | N-Ribosylnicotinamide + H2O -> Nicotinamide + beta-D-Ribofuranose + H+ | cytosol | 3.2.2.-, 3.2.2.1 | clq:UPTC4110_1319 | -
Nicotinamide D-Ribonucleotide Phosphoribohydrolase | H2O + Nicotinamide ribonucleotide <-> H+ + Nicotinamide + alpha-D-Ribose 5-phosphate | cytosol | 3.2.2.14 | - | -

Genes: cju:C8J_0761, cjm:CJM1_1039, clq:UPTC4110_1319, ccv:CCV52592_1250, cjm:CJM1_1361, cpel:CPEL_0209, saga:M5M_19155, cju:C8J_0208, aaxa:NCTC10138_01451, cju:C8J_0600, cjm:CJM1_0275

Subsystem: Nicotinate and nicotinamide metabolism